Retinol metabolism in Sulfolobus acidocaldarius Ron12/I
Subsystem of Path2Models BMID000000142769, a genome-scale metabolic model of Sulfolobus acidocaldarius Ron12/I. It holds 2 reactions and 2 genes.
The model assigns no subsystems; reactions are grouped by the KEGG pathway of their KEGG reaction, so a group may be only a fragment of its pathway. Arrows are two-way because the pipeline did not curate directions.

reaction | equation | compartment | EC | gene rule | PMID
MNXR4592_i: retinol:NAD+ oxidoreductase | H(+) + NADH(2-) + retinal <=> all-trans-retinol + NAD(+) | intracellular | 1.1.1.1, 1.1.1.105 | SACRON12I_RS09945 [SacRon12I_10245] or SACRON12I_RS10280 [SacRon12I_10600] | -
MNXR4593_i: retinol: NADP+ oxidoreductase | H(+) + retinal + NADPH <=> all-trans-retinol + NADP(+) | intracellular | 1.1.1.-, 1.1.1.105, 1.1.1.300 | SACRON12I_RS09945 [SacRon12I_10245] or SACRON12I_RS10280 [SacRon12I_10600] | -